One subsystem of AGORA2 Lachnoclostridium nov ERR2230076, a genome-scale metabolic model of Lachnoclostridium nov ERR2230076, version 2.01: 6 reactions and 13 genes.
Reactions are grouped by the subsystem they have in other AGORA2 strains.

reaction | equation | compartment | EC | gene rule | PMID
arabinotriose arabinosidase | Arabinotriose + 2 H2O -> 3 L-arabinose | extracellular | 3.2.1.55 | ERR2230076.contigs.RAST.CDS.2567 or ERR2230076.contigs.RAST.CDS.3138 or ERR2230076.contigs.RAST.CDS.1346 or ERR2230076.contigs.RAST.CDS.395 or ERR2230076.contigs.RAST.CDS.3140 | -
a-galactosidase (stachyose) | H2O + Stachyose <-> D-Galactose + Raffinose | cytoplasm | 3.2.1.22 | ERR2230076.contigs.RAST.CDS.2468 or ERR2230076.contigs.RAST.CDS.2104 or ERR2230076.contigs.RAST.CDS.265 or ERR2230076.contigs.RAST.CDS.2413 | -
Raffinose galactohydrolase | H2O + Raffinose -> D-Galactose + Sucrose | cytoplasm | 3.2.1.22 | ERR2230076.contigs.RAST.CDS.2468 or ERR2230076.contigs.RAST.CDS.2104 or ERR2230076.contigs.RAST.CDS.265 or ERR2230076.contigs.RAST.CDS.2413 | -
sucrose hydrolyzing enzyme | H2O + Sucrose -> D-Fructose + D-glucose | cytoplasm | 3.2.1.26 | ERR2230076.contigs.RAST.CDS.942 | -
raffinose hydrolyzing enzyme | H2O + Raffinose -> D-Fructose + Melibiose | cytoplasm | 3.2.1.26 | ERR2230076.contigs.RAST.CDS.1233 or ERR2230076.contigs.RAST.CDS.2993 or ERR2230076.contigs.RAST.CDS.2995 | -
a-galactosidase (melibiose) | H2O + Melibiose -> D-Galactose + D-glucose | cytoplasm | 3.2.1.22 | ERR2230076.contigs.RAST.CDS.2104 or ERR2230076.contigs.RAST.CDS.265 or ERR2230076.contigs.RAST.CDS.2468 or ERR2230076.contigs.RAST.CDS.2413 | -

Subsystem: Plant polysaccharide degradation